BiGGr 562_50567: Transport, Outer Membrane Porin (part 1 of 2)
Organism: Escherichia coli (genome 562.50567)
268 reactions and 8 genes.
The model file names no subsystems; reactions are grouped by the subsystem or pathway that their identifiers have in BiGG, VMH, KEGG or MetaCyc, so a group may be only a fragment of its pathway.

1. meso-2,6-Diaminoheptanedioate transport via diffusion (extracellular to periplasm) (26DAHtex)
   meso-2,6-diaminopimelic acid dizwitterion [extracellular space] <-> meso-2,6-diaminopimelic acid dizwitterion [periplasm]
   Genes: DKLOCOCN_04109 or DKLOCOCN_03350 or DKLOCOCN_02847 or DKLOCOCN_02020

2. 3-hydroxycinnamic acid transport via diffusion (extracellular to periplasm) (HCINNMtex)
   trans-3-coumarate [extracellular space] <-> trans-3-coumarate [periplasm]
   Genes: DKLOCOCN_04109 or DKLOCOCN_03350 or DKLOCOCN_02847 or DKLOCOCN_02020

3. 3-(3-hydroxyphenyl)propionate transport via diffusion (extracellular to periplasm) (HPPPNtex)
   3-(3-hydroxyphenyl)propanoate [extracellular space] <-> 3-(3-hydroxyphenyl)propanoate [periplasm]
   Genes: DKLOCOCN_03350 or DKLOCOCN_02847 or DKLOCOCN_02020 or DKLOCOCN_04109

4. Acetate transport via diffusion (extracellular to periplasm) (ACtex)
   acetate [extracellular space] <-> acetate [periplasm]
   Genes: DKLOCOCN_04109 or DKLOCOCN_03350 or DKLOCOCN_02847 or DKLOCOCN_02020

5. acetaldehyde transport via diffusion (extracellular to periplasm) (ACALDtex)
   acetaldehyde [extracellular space] <-> acetaldehyde [periplasm]
   Genes: DKLOCOCN_04109 or DKLOCOCN_03350 or DKLOCOCN_02847 or DKLOCOCN_02020

6. N-acetyl-D-mannosamine transport via diffusion (extracellular to periplasm) (ACMANAtex)
   N-acetyl-D-mannosamine [extracellular space] <-> N-acetyl-D-mannosamine [periplasm]
   Genes: DKLOCOCN_02020 or DKLOCOCN_04109 or DKLOCOCN_03350 or DKLOCOCN_02847

7. L-glutamate transport via diffusion (extracellular to periplasm) (GLUtex)
   L-glutamate(1-) [extracellular space] <-> L-glutamate(1-) [periplasm]
   Genes: DKLOCOCN_04109 or DKLOCOCN_03350 or DKLOCOCN_02847 or DKLOCOCN_02020

8. Glycine transport via diffusion (extracellular to periplasm) (GLYtex)
   glycine [extracellular space] <-> glycine [periplasm]
   Genes: DKLOCOCN_04109 or DKLOCOCN_03350 or DKLOCOCN_02847 or DKLOCOCN_02020

9. Glyceraldehyde transport via diffusion (extracellular to periplasm) (GLYALDtex)
   D-glyceraldehyde [extracellular space] <-> D-glyceraldehyde [periplasm]
   Genes: DKLOCOCN_04109 or DKLOCOCN_03350 or DKLOCOCN_02847 or DKLOCOCN_02020

10. Glycine betaine transport via diffusion (extracellular to periplasm) (GLYBtex)
   glycine betaine [extracellular space] <-> glycine betaine [periplasm]
   Genes: DKLOCOCN_04109 or DKLOCOCN_03350 or DKLOCOCN_02847 or DKLOCOCN_02020

11. glycerol transport via diffusion (extracellular to periplasm) (GLYCtex)
   glycerol [extracellular space] <-> glycerol [periplasm]
   Genes: DKLOCOCN_04109 or DKLOCOCN_03350 or DKLOCOCN_02847 or DKLOCOCN_02020

12. Glycerol-3-phosphate transport via diffusion (extracellular to periplasm) (GLYC3Ptex)
   sn-glycerol 3-phosphate(2-) [extracellular space] <-> sn-glycerol 3-phosphate(2-) [periplasm]
   Genes: DKLOCOCN_04109 or DKLOCOCN_03350 or DKLOCOCN_02847 or DKLOCOCN_02020

13. glycolate transport via diffusion (extracellular to periplasm) (GLYCLTtex)
   glycolate [extracellular space] <-> glycolate [periplasm]
   Genes: DKLOCOCN_04109 or DKLOCOCN_03350 or DKLOCOCN_02847 or DKLOCOCN_02020

14. GTP transport via diffusion (extracellular to periplasm) (GTPtex)
   GTP(4-) [extracellular space] <-> GTP(4-) [periplasm]
   Genes: DKLOCOCN_02847 or DKLOCOCN_02020 or DKLOCOCN_04109 or DKLOCOCN_03350

15. proton transport via diffusion (extracellular to periplasm) (Htex)
   hydron [extracellular space] <-> hydron [periplasm]
   Genes: DKLOCOCN_04109 or DKLOCOCN_03350 or DKLOCOCN_02847 or DKLOCOCN_02020

16. hydrogen transport via diffusion (extracellular to periplasm) (H2tex)
   dihydrogen [extracellular space] <-> dihydrogen [periplasm]
   Genes: DKLOCOCN_04109 or DKLOCOCN_03350 or DKLOCOCN_02847 or DKLOCOCN_02020

17. H2O transport via diffusion (extracellular to periplasm) (H2Otex)
   H2O [extracellular space] <-> H2O [periplasm]
   Genes: DKLOCOCN_02875 or DKLOCOCN_03329 or DKLOCOCN_02020 or DKLOCOCN_04109 or DKLOCOCN_02847 or DKLOCOCN_03350

18. 1,5-Diaminopentane transport via diffusion (extracellular to periplasm) (DAPtex)
   cadaverine(2+) [extracellular space] <-> cadaverine(2+) [periplasm]
   Genes: DKLOCOCN_04109 or DKLOCOCN_03350 or DKLOCOCN_02847 or DKLOCOCN_02020

19. (S)-Propane-1,2-diol transport via diffusion (extracellular to periplasm) (12PPDStex)
   (S)-propane-1,2-diol [extracellular space] <-> (S)-propane-1,2-diol [periplasm]
   Genes: DKLOCOCN_04109 or DKLOCOCN_03350 or DKLOCOCN_02847 or DKLOCOCN_02020

20. 2-dehydro-3-deoxy-D-gluconate transport via diffusion (extracellular to periplasm) (DDGLCNtex)
   2-dehydro-3-deoxy-D-gluconate [extracellular space] <-> 2-dehydro-3-deoxy-D-gluconate [periplasm]
   Genes: DKLOCOCN_04109 or DKLOCOCN_03350 or DKLOCOCN_02847 or DKLOCOCN_02020

21. D-galacturonate transport via diffusion (extracellular to periplasm) (GALURtex)
   aldehydo-D-galacturonate [extracellular space] <-> aldehydo-D-galacturonate [periplasm]
   Genes: DKLOCOCN_04109 or DKLOCOCN_03350 or DKLOCOCN_02847 or DKLOCOCN_02020

22. D-galactose transport via diffusion (extracellular to periplasm) (GALtex)
   alpha-D-galactose [extracellular space] <-> alpha-D-galactose [periplasm]
   Genes: DKLOCOCN_04109 or DKLOCOCN_03350 or DKLOCOCN_02847 or DKLOCOCN_02020

23. D-galactarte transport via diffusion (extracellular to periplasm) (GALCTtex)
   galactarate(2-) [extracellular space] <-> galactarate(2-) [periplasm]
   Genes: DKLOCOCN_04109 or DKLOCOCN_03350 or DKLOCOCN_02847 or DKLOCOCN_02020

24. D-galactonate transport via diffusion (extracellular to periplasm) (GALCTNtex)
   D-galactonate [extracellular space] <-> D-galactonate [periplasm]
   Genes: DKLOCOCN_04109 or DKLOCOCN_03350 or DKLOCOCN_02847 or DKLOCOCN_02020

25. Galactitol transport via diffusion (extracellular to periplasm) (GALTtex)
   galactitol [extracellular space] <-> galactitol [periplasm]
   Genes: DKLOCOCN_04109 or DKLOCOCN_03350 or DKLOCOCN_02847 or DKLOCOCN_02020

26. D-glucosamine transport via diffusion (extracellular to periplasm) (GAMtex)
   2-ammonio-2-deoxy-D-glucopyranose [extracellular space] <-> 2-ammonio-2-deoxy-D-glucopyranose [periplasm]
   Genes: DKLOCOCN_04109 or DKLOCOCN_03350 or DKLOCOCN_02847 or DKLOCOCN_02020

27. gamma-butyrobetaine transport via diffusion (extracellular to periplasm) (GBBTNtex)
   4-(trimethylammonio)butanoate [extracellular space] <-> 4-(trimethylammonio)butanoate [periplasm]
   Genes: DKLOCOCN_04109 or DKLOCOCN_03350 or DKLOCOCN_02847 or DKLOCOCN_02020

28. Indole transport via diffusion (extracellular to periplasm) (INDOLEtex)
   3H-indole [extracellular space] <-> 3H-indole [periplasm]
   Genes: DKLOCOCN_04109 or DKLOCOCN_03350 or DKLOCOCN_02847 or DKLOCOCN_02020

29. L-lactate transport via diffusion (extracellular to periplasm) (L_LACtex)
   (S)-lactate [extracellular space] <-> (S)-lactate [periplasm]
   Genes: DKLOCOCN_03350 or DKLOCOCN_02847 or DKLOCOCN_02020 or DKLOCOCN_04109

30. L-histidine transport via diffusion (extracellular to periplasm) (HIStex)
   L-histidine zwitterion [extracellular space] <-> L-histidine zwitterion [periplasm]
   Genes: DKLOCOCN_04109 or DKLOCOCN_03350 or DKLOCOCN_02847 or DKLOCOCN_02020

31. Hexanoate transport via diffusion (extracellular to periplasm) (HXAtex)
   hexanoate [extracellular space] <-> hexanoate [periplasm]
   Genes: DKLOCOCN_04109 or DKLOCOCN_03350 or DKLOCOCN_02847 or DKLOCOCN_02020

32. Hypoxanthine transport via diffusion (extracellular to periplasm) (HYXNtex)
   hypoxanthine [extracellular space] <-> hypoxanthine [periplasm]
   Genes: DKLOCOCN_02020 or DKLOCOCN_04109 or DKLOCOCN_03350 or DKLOCOCN_02847

33. L-idonate transport via diffusion (extracellular to periplasm) (IDONtex)
   L-idonate [extracellular space] <-> L-idonate [periplasm]
   Genes: DKLOCOCN_04109 or DKLOCOCN_03350 or DKLOCOCN_02847 or DKLOCOCN_02020

34. L-isoleucine transport via diffusion (extracellular to periplasm) (ILEtex)
   L-isoleucine zwitterion [extracellular space] <-> L-isoleucine zwitterion [periplasm]
   Genes: DKLOCOCN_04109 or DKLOCOCN_03350 or DKLOCOCN_02847 or DKLOCOCN_02020

35. inositol transport via diffusion (extracellular to periplasm) (INSTtex)
   myo-inositol [extracellular space] <-> myo-inositol [periplasm]
   Genes: DKLOCOCN_04109 or DKLOCOCN_03350 or DKLOCOCN_02847 or DKLOCOCN_02020

36. potassium transport via diffusion (extracellular to periplasm) (Ktex)
   potassium(1+) [extracellular space] <-> potassium(1+) [periplasm]
   Genes: DKLOCOCN_04109 or DKLOCOCN_03350 or DKLOCOCN_02847 or DKLOCOCN_02020

37. D-glucarate transport via diffusion (extracellular to periplasm) (GLCRtex)
   D-glucarate(2-) [extracellular space] <-> D-glucarate(2-) [periplasm]
   Genes: DKLOCOCN_04109 or DKLOCOCN_03350 or DKLOCOCN_02847 or DKLOCOCN_02020

38. D-gluconate transport via diffusion (extracellular to periplasm) (GLCNtex)
   D-gluconate [extracellular space] <-> D-gluconate [periplasm]
   Genes: DKLOCOCN_04109 or DKLOCOCN_03350 or DKLOCOCN_02847 or DKLOCOCN_02020

39. D-glucuronat transport via diffusion (extracellular to periplasm) (GLCURtex)
   D-glucopyranuronate [extracellular space] <-> D-glucopyranuronate [periplasm]
   Genes: DKLOCOCN_04109 or DKLOCOCN_03350 or DKLOCOCN_02847 or DKLOCOCN_02020

40. L-glutamine transport via diffusion (extracellular to periplasm) (GLNtex)
   L-glutamine [extracellular space] <-> L-glutamine [periplasm]
   Genes: DKLOCOCN_03350 or DKLOCOCN_02847 or DKLOCOCN_02020 or DKLOCOCN_04109

41. oxygen transport via diffusion (extracellular to periplasm) (O2tex)
   dioxygen [extracellular space] <-> dioxygen [periplasm]
   Genes: DKLOCOCN_04109 or DKLOCOCN_03350 or DKLOCOCN_02847 or DKLOCOCN_02020

42. Octanoate transport via diffusion (extracellular to periplasm) (OCTAtex)
   octanoate [extracellular space] <-> octanoate [periplasm]
   Genes: DKLOCOCN_04109 or DKLOCOCN_03350 or DKLOCOCN_02847 or DKLOCOCN_02020

43. D-lactate transport via diffusion (extracellular to periplasm) (D_LACtex)
   (R)-lactate [extracellular space] <-> (R)-lactate [periplasm]
   Genes: DKLOCOCN_04109 or DKLOCOCN_03350 or DKLOCOCN_02847 or DKLOCOCN_02020

44. ornithine transport via diffusion (extracellular to periplasm) (ORNtex)
   L-ornithinium(1+) [extracellular space] <-> L-ornithinium(1+) [periplasm]
   Genes: DKLOCOCN_04109 or DKLOCOCN_03350 or DKLOCOCN_02847 or DKLOCOCN_02020

45. fructoselysine transporter via diffusion (extracellular) (FRULYStex)
   fructosyllysine(1+) [extracellular space] <-> fructosyllysine(1+) [periplasm]
   Genes: DKLOCOCN_04109 or DKLOCOCN_03350 or DKLOCOCN_02847 or DKLOCOCN_02020

46. glucose transport via diffusion (extracellular to periplasm) (GLCtex)
   D-glucopyranose [extracellular space] -> D-glucopyranose [periplasm]
   Genes: DKLOCOCN_04866

47. L-aspartate transport via diffusion (extracellular to periplasm) (ASPtex)
   L-aspartate(1-) [extracellular space] <-> L-aspartate(1-) [periplasm]
   Genes: DKLOCOCN_04109 or DKLOCOCN_03350 or DKLOCOCN_02847 or DKLOCOCN_02020

48. L-phenylalanine transport via diffusion (extracellular to periplasm) (PHEtex)
   L-phenylalanine zwitterion [extracellular space] <-> L-phenylalanine zwitterion [periplasm]
   Genes: DKLOCOCN_04109 or DKLOCOCN_03350 or DKLOCOCN_02847 or DKLOCOCN_02020

49. phosphate transport via diffusion (extracellular to periplasm) (PItex)
   phosphate [extracellular space] <-> phosphate [periplasm]
   Genes: DKLOCOCN_04109 or DKLOCOCN_03350 or DKLOCOCN_02847 or DKLOCOCN_02020

50. L-rhamnose transport via diffusion (extracellular to periplasm) (RMNtex)
   L-rhamnopyranose [extracellular space] <-> L-rhamnopyranose [periplasm]
   Genes: DKLOCOCN_04109 or DKLOCOCN_02020 or DKLOCOCN_03350 or DKLOCOCN_02847

51. Lactose transport via diffusion (extracellular to periplasm) (LCTStex)
   lactose [extracellular space] <-> lactose [periplasm]
   Genes: DKLOCOCN_04109 or DKLOCOCN_03350 or DKLOCOCN_02847 or DKLOCOCN_02020

52. L-leucine transport via diffusion (extracellular to periplasm) (LEUtex)
   L-leucine zwitterion [extracellular space] <-> L-leucine zwitterion [periplasm]
   Genes: DKLOCOCN_04109 or DKLOCOCN_03350 or DKLOCOCN_02847 or DKLOCOCN_02020

53. L-lysine transport via diffusion (extracellular to periplasm) (LYStex)
   L-lysinium(1+) [extracellular space] <-> L-lysinium(1+) [periplasm]
   Genes: DKLOCOCN_04109 or DKLOCOCN_03350 or DKLOCOCN_02847 or DKLOCOCN_02020

54. L-Lyxose transport via diffusion (extracellular to periplasm) (LYXtex)
   L-lyxopyranose [extracellular space] <-> L-lyxopyranose [periplasm]
   Genes: DKLOCOCN_04109 or DKLOCOCN_03350 or DKLOCOCN_02847 or DKLOCOCN_02020

55. D-mannose transport via diffusion (extracellular to periplasm) (MANtex)
   D-mannopyranose [extracellular space] <-> D-mannopyranose [periplasm]
   Genes: DKLOCOCN_04109 or DKLOCOCN_03350 or DKLOCOCN_02847 or DKLOCOCN_02020

56. Mannose 6-phosphate transport via diffusion (extracellular to periplasm) (MAN6Ptex)
   alpha-D-mannose 6-phosphate(2-) [extracellular space] <-> alpha-D-mannose 6-phosphate(2-) [periplasm]
   Genes: DKLOCOCN_02020 or DKLOCOCN_04109 or DKLOCOCN_03350 or DKLOCOCN_02847

57. melibiose transport via diffusion (extracellular to periplasm) (MELIBtex)
   melibiose [extracellular space] <-> melibiose [periplasm]
   Genes: DKLOCOCN_04109 or DKLOCOCN_03350 or DKLOCOCN_02847 or DKLOCOCN_02020

58. Dimethyl sulfoxide transport via diffusion (extracellular to periplasm) (DMSOtex)
   dimethyl sulfoxide [extracellular space] <-> dimethyl sulfoxide [periplasm]
   Genes: DKLOCOCN_04109 or DKLOCOCN_03350 or DKLOCOCN_02847 or DKLOCOCN_02020

59. D-fructose transport via diffusion (extracellular to periplasm) (FRUtex)
   beta-D-fructofuranose [extracellular space] <-> beta-D-fructofuranose [periplasm]
   Genes: DKLOCOCN_04109 or DKLOCOCN_03350 or DKLOCOCN_02847 or DKLOCOCN_02020

60. L-fucose transport via diffusion (extracellular to periplasm) (FUCtex)
   alpha-L-fucose [extracellular space] <-> alpha-L-fucose [periplasm]
   Genes: DKLOCOCN_04109 or DKLOCOCN_03350 or DKLOCOCN_02847 or DKLOCOCN_02020

61. Fumarate transport via diffusion (extracellular to periplasm) (FUMtex)
   fumarate(2-) [extracellular space] <-> fumarate(2-) [periplasm]
   Genes: DKLOCOCN_04109 or DKLOCOCN_03350 or DKLOCOCN_02847 or DKLOCOCN_02020

62. iron (II) transport via diffusion (extracellular to periplasm) (FE2tex)
   iron(2+) [extracellular space] <-> iron(2+) [periplasm]
   Genes: DKLOCOCN_02847 or DKLOCOCN_02020 or DKLOCOCN_04109 or DKLOCOCN_03350

63. NMN transport via diffusion (extracellular to periplasm) (NMNtex)
   NMN(-) [extracellular space] <-> NMN(-) [periplasm]
   Genes: DKLOCOCN_04109 or DKLOCOCN_03350 or DKLOCOCN_02847 or DKLOCOCN_02020

64. nitrite transport via diffusion (extracellular to periplasm) (NO2tex)
   nitrite [extracellular space] <-> nitrite [periplasm]
   Genes: DKLOCOCN_04109 or DKLOCOCN_03350 or DKLOCOCN_02847 or DKLOCOCN_02020

65. 23cAMP transport via diffusion (extracellular to periplasm) (23CAMPtex)
   2',3'-cyclic AMP(1-) [extracellular space] <-> 2',3'-cyclic AMP(1-) [periplasm]
   Genes: DKLOCOCN_04109 or DKLOCOCN_03350 or DKLOCOCN_02847 or DKLOCOCN_02020

66. 23cCMP transport via diffusion (extracellular to periplasm) (23CCMPtex)
   2',3'-cyclic CMP(1-) [extracellular space] <-> 2',3'-cyclic CMP(1-) [periplasm]
   Genes: DKLOCOCN_04109 or DKLOCOCN_03350 or DKLOCOCN_02847 or DKLOCOCN_02020

67. 23cUMP transport via diffusion (extracellular to periplasm) (23CUMPtex)
   2',3'-cyclic UMP(1-) [extracellular space] <-> 2',3'-cyclic UMP(1-) [periplasm]
   Genes: DKLOCOCN_04109 or DKLOCOCN_03350 or DKLOCOCN_02847 or DKLOCOCN_02020

68. 23cGMP transport via diffusion (extracellular to periplasm) (23CGMPtex)
   2',3'-cyclic GMP(1-) [extracellular space] <-> 2',3'-cyclic GMP(1-) [periplasm]
   Genes: DKLOCOCN_04109 or DKLOCOCN_03350 or DKLOCOCN_02847 or DKLOCOCN_02020

69. 3AMP transport via diffusion (extracellular to periplasm) (3AMPtex)
   3'-AMP(2-) [extracellular space] <-> 3'-AMP(2-) [periplasm]
   Genes: DKLOCOCN_04109 or DKLOCOCN_03350 or DKLOCOCN_02847 or DKLOCOCN_02020

70. 3CMP transport via diffusion (extracellular to periplasm) (3CMPtex)
   3'-CMP(2-) [extracellular space] <-> 3'-CMP(2-) [periplasm]
   Genes: DKLOCOCN_04109 or DKLOCOCN_03350 or DKLOCOCN_02847 or DKLOCOCN_02020

71. GDP transport via diffusion (extracellular to periplasm) (GDPtex)
   GDP(3-) [extracellular space] <-> GDP(3-) [periplasm]
   Genes: DKLOCOCN_03350 or DKLOCOCN_02847 or DKLOCOCN_02020 or DKLOCOCN_04109

72. Trimethylamine transport via diffusion (extracellular to periplasm) (TMAtex)
   trimethylammonium [extracellular space] <-> trimethylammonium [periplasm]
   Genes: DKLOCOCN_04109 or DKLOCOCN_03350 or DKLOCOCN_02847 or DKLOCOCN_02020

73. Trimethylamine N-oxide transport via diffusion (extracellular to periplasm) (TMAOtex)
   trimethylamine N-oxide [extracellular space] <-> trimethylamine N-oxide [periplasm]
   Genes: DKLOCOCN_04109 or DKLOCOCN_03350 or DKLOCOCN_02847 or DKLOCOCN_02020

74. trehalose transport via diffusion (extracellular to periplasm) (TREtex)
   alpha,alpha-trehalose [extracellular space] <-> alpha,alpha-trehalose [periplasm]
   Genes: DKLOCOCN_04109 or DKLOCOCN_03350 or DKLOCOCN_02847 or DKLOCOCN_02020

75. L-tryptophan transport via diffusion (extracellular to periplasm) (TRPtex)
   L-tryptophan zwitterion [extracellular space] <-> L-tryptophan zwitterion [periplasm]
   Genes: DKLOCOCN_04109 or DKLOCOCN_03350 or DKLOCOCN_02847 or DKLOCOCN_02020

76. Pantothenate transport via diffusion (extracellular to periplasm) (PNTOtex)
   (R)-pantothenate [extracellular space] <-> (R)-pantothenate [periplasm]
   Genes: DKLOCOCN_04109 or DKLOCOCN_03350 or DKLOCOCN_02847 or DKLOCOCN_02020

77. L-tyrosine transport via diffusion (extracellular to periplasm) (TYRtex)
   L-tyrosine [extracellular space] <-> L-tyrosine [periplasm]
   Genes: DKLOCOCN_04109 or DKLOCOCN_03350 or DKLOCOCN_02847 or DKLOCOCN_02020

78. uracil transport via diffusion (extracellular to periplasm) (URAtex)
   uracil [extracellular space] <-> uracil [periplasm]
   Genes: DKLOCOCN_04109 or DKLOCOCN_03350 or DKLOCOCN_02847 or DKLOCOCN_02020

79. Urea transport via diffusion (extracellular to periplasm) (UREAtex)
   carbamimidic acid [extracellular space] <-> carbamimidic acid [periplasm]
   Genes: DKLOCOCN_04109 or DKLOCOCN_03350 or DKLOCOCN_02847 or DKLOCOCN_02020

80. ethanesulfonate transport via diffusion (extracellular to periplasm) (ETHSO3tex)
   ethanesulfonate [extracellular space] <-> ethanesulfonate [periplasm]
   Genes: DKLOCOCN_04109 or DKLOCOCN_03350 or DKLOCOCN_02847 or DKLOCOCN_02020

81. butanesulfonate transport via diffusion (extracellular to periplasm) (BUTSO3tex)
   butane-1-sulfonate [extracellular space] <-> butane-1-sulfonate [periplasm]
   Genes: DKLOCOCN_04109 or DKLOCOCN_03350 or DKLOCOCN_02847 or DKLOCOCN_02020

82. lipoate transport via diffusion (extracellular to periplasm) (LIPOtex)
   (R)-lipoic acid [extracellular space] <-> (R)-lipoic acid [periplasm]
   Genes: DKLOCOCN_02847 or DKLOCOCN_02020 or DKLOCOCN_03350 or DKLOCOCN_04109

83. L-valine transport via diffusion (extracellular to periplasm) (VALtex)
   L-valine zwitterion [extracellular space] <-> L-valine zwitterion [periplasm]
   Genes: DKLOCOCN_04109 or DKLOCOCN_03350 or DKLOCOCN_02847 or DKLOCOCN_02020

84. xanthine transport via diffusion (extracellular to periplasm) (XANtex)
   7H-xanthine [extracellular space] <-> 7H-xanthine [periplasm]
   Genes: DKLOCOCN_04109 or DKLOCOCN_03350 or DKLOCOCN_02847 or DKLOCOCN_02020

85. D-xylose transport via diffusion (extracellular to periplasm) (XYLtex)
   D-xylopyranose [extracellular space] <-> D-xylopyranose [periplasm]
   Genes: DKLOCOCN_04109 or DKLOCOCN_03350 or DKLOCOCN_02847 or DKLOCOCN_02020

86. 3-phenylpropionate transport via diffusion (extracellular to periplasm) (PPPNtex)
   3-phenylpropionate [extracellular space] <-> 3-phenylpropionate [periplasm]
   Genes: DKLOCOCN_04109 or DKLOCOCN_03350 or DKLOCOCN_02847 or DKLOCOCN_02020

87. 4-aminobutyrate transport via diffusion (extracellular to periplasm) (ABUTtex)
   gamma-aminobutyric acid [extracellular space] <-> gamma-aminobutyric acid [periplasm]
   Genes: DKLOCOCN_04109 or DKLOCOCN_03350 or DKLOCOCN_02847 or DKLOCOCN_02020

88. Phosphonate transport via diffusion (extracellular to periplasm) (PPTtex)
   hydrogenphosphite [extracellular space] <-> hydrogenphosphite [periplasm]
   Genes: DKLOCOCN_04109 or DKLOCOCN_03350 or DKLOCOCN_02847 or DKLOCOCN_02020

89. beta D-galactose transport via diffusion (extracellular to periplasm) (GALBDtex)
   beta-D-galactose [extracellular space] <-> beta-D-galactose [periplasm]
   Genes: DKLOCOCN_02020 or DKLOCOCN_04109 or DKLOCOCN_03350 or DKLOCOCN_02847

90. putrescine transport via diffusion (extracellular to periplasm) (PTRCtex)
   1,4-butanediammonium [extracellular space] <-> 1,4-butanediammonium [periplasm]
   Genes: DKLOCOCN_04109 or DKLOCOCN_03350 or DKLOCOCN_02847 or DKLOCOCN_02020

91. pyruvate transport via diffusion (extracellular to periplasm) (PYRtex)
   pyruvate [extracellular space] <-> pyruvate [periplasm]
   Genes: DKLOCOCN_04109 or DKLOCOCN_03350 or DKLOCOCN_02847 or DKLOCOCN_02020

92. sulfoaceate transport via diffusion (extracellular to periplasm) (SULFACtex)
   sulfonatoacetate [extracellular space] <-> sulfonatoacetate [periplasm]
   Genes: DKLOCOCN_02847 or DKLOCOCN_02020 or DKLOCOCN_04109 or DKLOCOCN_03350

93. D-serine transport via diffusion (extracellular to periplasm) (DSERtex)
   D-serine [extracellular space] <-> D-serine [periplasm]
   Genes: DKLOCOCN_04109 or DKLOCOCN_03350 or DKLOCOCN_02847 or DKLOCOCN_02020

94. L-serine transport via diffusion (extracellular to periplasm) (SERtex)
   L-serine [extracellular space] <-> L-serine [periplasm]
   Genes: DKLOCOCN_04109 or DKLOCOCN_03350 or DKLOCOCN_02847 or DKLOCOCN_02020

95. nitric oxide transport via diffusion (extracellular to periplasm) (NOtex)
   nitric oxide [extracellular space] <-> nitric oxide [periplasm]
   Genes: DKLOCOCN_04109 or DKLOCOCN_03350 or DKLOCOCN_02847 or DKLOCOCN_02020

96. nitrious oxide transport via diffusion (extracellular to periplasm) (N2Otex)
   dinitrogen oxide [extracellular space] <-> dinitrogen oxide [periplasm]
   Genes: DKLOCOCN_04109 or DKLOCOCN_03350 or DKLOCOCN_02847 or DKLOCOCN_02020

97. phenethylamine transport via diffusion (extracellular to periplasm) (PEAMNtex)
   2-phenylethanaminium [extracellular space] <-> 2-phenylethanaminium [periplasm]
   Genes: DKLOCOCN_04109 or DKLOCOCN_03350 or DKLOCOCN_02847 or DKLOCOCN_02020

98. phenethylacetaldehyde transport via diffusion (extracellular to periplasm) (PACALDtex)
   phenylacetaldehyde [extracellular space] <-> phenylacetaldehyde [periplasm]
   Genes: DKLOCOCN_04109 or DKLOCOCN_03350 or DKLOCOCN_02847 or DKLOCOCN_02020

99. N-acetyl-D-galactosamine 1-phosphate transport via diffusion (extracellular to periplasm) (ACGAL1Ptex)
   N-acetyl-alpha-D-galactosamine 1-phosphate(2-) [extracellular space] <-> N-acetyl-alpha-D-galactosamine 1-phosphate(2-) [periplasm]
   Genes: DKLOCOCN_04109 or DKLOCOCN_03350 or DKLOCOCN_02847 or DKLOCOCN_02020

100. N-acetyl-D-galactosamine transport via diffusion (extracellular to periplasm) (ACGALtex)
   N-acetyl-alpha-D-galactosamine [extracellular space] <-> N-acetyl-alpha-D-galactosamine [periplasm]
   Genes: DKLOCOCN_04109 or DKLOCOCN_03350 or DKLOCOCN_02847 or DKLOCOCN_02020

101. D-glucuronate 1-phosphate transport via diffusion (extracellular to periplasm) (GLCUR1Ptex)
   1-phosphonato-alpha-D-glucuronate(3-) [extracellular space] <-> 1-phosphonato-alpha-D-glucuronate(3-) [periplasm]
   Genes: DKLOCOCN_04109 or DKLOCOCN_03350 or DKLOCOCN_02847 or DKLOCOCN_02020

102. UDP-D-glucuronate transport via diffusion (extracellular to periplasm) (UDPGLCURtex)
   UDP-alpha-D-glucuronate(3-) [extracellular space] <-> UDP-alpha-D-glucuronate(3-) [periplasm]
   Genes: DKLOCOCN_04109 or DKLOCOCN_03350 or DKLOCOCN_02847 or DKLOCOCN_02020

103. isethionate transport via diffusion (extracellular to periplasm) (ISETACtex)
   isethionate [extracellular space] <-> isethionate [periplasm]
   Genes: DKLOCOCN_04109 or DKLOCOCN_03350 or DKLOCOCN_02847 or DKLOCOCN_02020

104. UDPglucose transport via diffusion (extracellular to periplasm) (UDPGtex)
   UDP-alpha-D-glucose(2-) [extracellular space] <-> UDP-alpha-D-glucose(2-) [periplasm]
   Genes: DKLOCOCN_04109 or DKLOCOCN_03350 or DKLOCOCN_02847 or DKLOCOCN_02020

105. UDPgalactose transport via diffusion (extracellular to periplasm) (UDPGALtex)
   UDP-alpha-D-galactose(2-) [extracellular space] <-> UDP-alpha-D-galactose(2-) [periplasm]
   Genes: DKLOCOCN_03350 or DKLOCOCN_02847 or DKLOCOCN_02020 or DKLOCOCN_04109

106. N-acetyl-D-glucosamine 1-phosphate transport via diffusion (extracellular to periplasm) (ACGAM1Ptex)
   N-acetyl-alpha-D-glucosamine 1-phosphate(2-) [extracellular space] <-> N-acetyl-alpha-D-glucosamine 1-phosphate(2-) [periplasm]
   Genes: DKLOCOCN_04109 or DKLOCOCN_03350 or DKLOCOCN_02847 or DKLOCOCN_02020

107. UDP-N-acetyl-D-glucosamine transport via diffusion (extracellular to periplasm) (UACGAMtex)
   UDP-N-acetyl-alpha-D-glucosamine(2-) [extracellular space] <-> UDP-N-acetyl-alpha-D-glucosamine(2-) [periplasm]
   Genes: DKLOCOCN_04109 or DKLOCOCN_03350 or DKLOCOCN_02847 or DKLOCOCN_02020

108. UDP-N-acetyl-D-galactosamine transport via diffusion (extracellular to periplasm) (UDPACGALtex)
   UDP-N-acetyl-alpha-D-galactosamine(2-) [extracellular space] <-> UDP-N-acetyl-alpha-D-galactosamine(2-) [periplasm]
   Genes: DKLOCOCN_04109 or DKLOCOCN_03350 or DKLOCOCN_02847 or DKLOCOCN_02020

109. Cyanide transport via diffusion (extracellular to periplasm) (CYANtex)
   hydrogen cyanide [extracellular space] <-> hydrogen cyanide [periplasm]
   Genes: DKLOCOCN_04109 or DKLOCOCN_03350 or DKLOCOCN_02847 or DKLOCOCN_02020

110. sulfite transport via diffusion (extracellular to periplasm) (SO3tex)
   sulfite [extracellular space] <-> sulfite [periplasm]
   Genes: DKLOCOCN_04109 or DKLOCOCN_03350 or DKLOCOCN_02847 or DKLOCOCN_02020

111. Thiocyanate transport via diffusion (extracellular to periplasm) (TCYNTtex)
   thiocyanate [extracellular space] <-> thiocyanate [periplasm]
   Genes: DKLOCOCN_04109 or DKLOCOCN_03350 or DKLOCOCN_02847 or DKLOCOCN_02020

112. L-methionine S-oxide diffusion (extracellular) (METSOX1tex)
   L-methionine (S)-S-oxide [extracellular space] <-> L-methionine (S)-S-oxide [periplasm]
   Genes: DKLOCOCN_04109 or DKLOCOCN_03350 or DKLOCOCN_02847 or DKLOCOCN_02020

113. L-methionine R-oxide diffusion (extracellular) (METSOX2tex)
   L-methionine (R)-S-oxide [extracellular space] <-> L-methionine (R)-S-oxide [periplasm]
   Genes: DKLOCOCN_04109 or DKLOCOCN_03350 or DKLOCOCN_02847 or DKLOCOCN_02020

114. 3UMP transport via diffusion (extracellular to periplasm) (3UMPtex)
   3'-UMP(2-) [extracellular space] <-> 3'-UMP(2-) [periplasm]
   Genes: DKLOCOCN_04109 or DKLOCOCN_03350 or DKLOCOCN_02847 or DKLOCOCN_02020

115. methanesulfonate transport via diffusion (extracellular to periplasm) (MSO3tex)
   methanesulfonate [extracellular space] <-> methanesulfonate [periplasm]
   Genes: DKLOCOCN_04109 or DKLOCOCN_03350 or DKLOCOCN_02847 or DKLOCOCN_02020

116. 3GMP transport via diffusion (extracellular to periplasm) (3GMPtex)
   guanosine 3'-monophosphate(2-) [extracellular space] <-> guanosine 3'-monophosphate(2-) [periplasm]
   Genes: DKLOCOCN_04109 or DKLOCOCN_03350 or DKLOCOCN_02847 or DKLOCOCN_02020

117. sulfate transport via diffusion (extracellular to periplasm) (SO4tex)
   sulfate [extracellular space] <-> sulfate [periplasm]
   Genes: DKLOCOCN_04109 or DKLOCOCN_03350 or DKLOCOCN_02847 or DKLOCOCN_02020

118. dopamine transport via diffusion (extracellular to periplasm) (DOPAtex)
   dopaminium(1+) [extracellular space] <-> dopaminium(1+) [periplasm]
   Genes: DKLOCOCN_04109 or DKLOCOCN_03350 or DKLOCOCN_02847 or DKLOCOCN_02020

119. 4-hydroxyphenylacetaldehyde transport via diffusion (extracellular to periplasm) (4HOXPACDtex)
   (4-hydroxyphenyl)acetaldehyde [extracellular space] <-> (4-hydroxyphenyl)acetaldehyde [periplasm]
   Genes: DKLOCOCN_04109 or DKLOCOCN_03350 or DKLOCOCN_02847 or DKLOCOCN_02020

120. spermidine transport via diffusion (extracellular to periplasm) (SPMDtex)
   spermidine(3+) [extracellular space] <-> spermidine(3+) [periplasm]
   Genes: DKLOCOCN_02020 or DKLOCOCN_04109 or DKLOCOCN_03350 or DKLOCOCN_02847

121. ethanolamine transport via diffusion (extracellular) (ETHAtex)
   ethanolaminium(1+) [extracellular space] <-> ethanolaminium(1+) [periplasm]
   Genes: DKLOCOCN_04109 or DKLOCOCN_03350 or DKLOCOCN_02847 or DKLOCOCN_02020

122. glycerophosphserine transport via diffusion (extracellular to periplasm) (G3PStex)
   sn-glycero-3-phosphoserine(1-) [extracellular space] <-> sn-glycero-3-phosphoserine(1-) [periplasm]
   Genes: DKLOCOCN_04109 or DKLOCOCN_03350 or DKLOCOCN_02847 or DKLOCOCN_02020

123. succinate transport via diffusion (extracellular to periplasm) (SUCCtex)
   succinate(2-) [extracellular space] <-> succinate(2-) [periplasm]
   Genes: DKLOCOCN_04109 or DKLOCOCN_03350 or DKLOCOCN_02847 or DKLOCOCN_02020

124. sucrose transport transport via diffusion (extracellular to periplasm) (SUCRtex)
   sucrose [extracellular space] <-> sucrose [periplasm]
   Genes: DKLOCOCN_04109 or DKLOCOCN_03350 or DKLOCOCN_02847 or DKLOCOCN_02020

125. Glycerol-2-phosphate transport via diffusion (extracellular to periplasm) (GLYC2Ptex)
   glycerol 2-phosphate(2-) [extracellular space] <-> glycerol 2-phosphate(2-) [periplasm]
   Genes: DKLOCOCN_04109 or DKLOCOCN_03350 or DKLOCOCN_02847 or DKLOCOCN_02020

126. phospho-L-serine transport via diffusion (extracellular to periplasm) (PSERtex)
   O-phosphonato-L-serine(2-) [extracellular space] <-> O-phosphonato-L-serine(2-) [periplasm]
   Genes: DKLOCOCN_04109 or DKLOCOCN_03350 or DKLOCOCN_02847 or DKLOCOCN_02020

127. Tartrate transport via diffusion (extracellular to periplasm) (TARTRtex)
   L-tartrate(2-) [extracellular space] <-> L-tartrate(2-) [periplasm]
   Genes: DKLOCOCN_04109 or DKLOCOCN_03350 or DKLOCOCN_02847 or DKLOCOCN_02020

128. Ribose 5-phosphate transport via diffusion (extracellular to periplasm) (R5Ptex)
   D-ribofuranose 5-phosphate(2-) [extracellular space] <-> D-ribofuranose 5-phosphate(2-) [periplasm]
   Genes: DKLOCOCN_04109 or DKLOCOCN_03350 or DKLOCOCN_02847 or DKLOCOCN_02020

129. phospho-L-threonine transport via diffusion (extracellular to periplasm) (THRPtex)
   O-phosphonato-L-threonine(2-) [extracellular space] <-> O-phosphonato-L-threonine(2-) [periplasm]
   Genes: DKLOCOCN_04109 or DKLOCOCN_03350 or DKLOCOCN_02847 or DKLOCOCN_02020

130. phopho-L-tyrosine transport via diffusion (extracellular to periplasm) (TYRPtex)
   O(4)-phosphonatotyrosine(2-) [extracellular space] <-> O(4)-phosphonatotyrosine(2-) [periplasm]
   Genes: DKLOCOCN_04109 or DKLOCOCN_03350 or DKLOCOCN_02847 or DKLOCOCN_02020

131. taurine transport via diffusion (extracellular to periplasm) (TAURtex)
   taurine [extracellular space] <-> taurine [periplasm]
   Genes: DKLOCOCN_04109 or DKLOCOCN_03350 or DKLOCOCN_02847 or DKLOCOCN_02020

132. L-threonine transport via diffusion (extracellular to periplasm) (THRtex)
   L-threonine zwitterion [extracellular space] <-> L-threonine zwitterion [periplasm]
   Genes: DKLOCOCN_04109 or DKLOCOCN_03350 or DKLOCOCN_02847 or DKLOCOCN_02020

133. thymidine transport via diffusion (extracellular to periplasm) (THMDtex)
   thymidine [extracellular space] <-> thymidine [periplasm]
   Genes: DKLOCOCN_04109 or DKLOCOCN_03350 or DKLOCOCN_02847 or DKLOCOCN_02020

134. citrate transport via diffusion (extracellular to periplasm) (CITtex)
   citrate(3-) [extracellular space] <-> citrate(3-) [periplasm]
   Genes: DKLOCOCN_04109 or DKLOCOCN_03350 or DKLOCOCN_02847 or DKLOCOCN_02020